Lactobacillus lindneri strain TMW 1.1993 (Tjmoutinho/Lactobacillus): Terpenoid backbone biosynthesis
Organism: Fructilactobacillus lindneri
9 reactions and 9 genes.
The model file names no subsystems; reactions are grouped by the subsystem or pathway that their identifiers have in BiGG, VMH, KEGG or MetaCyc, so a group may be only a fragment of its pathway.

1. ATP:(R)-mevalonate 5-phosphotransferase (rxn01607_c), EC 2.7.1.36
   ATP + Mevalonic acid <=> ADP + H+ + 5-phosphomevalonate  (cytosol)
   Genes: 53444_._22_._peg_._1041 or 53444_._22_._peg_._1271

2. ATP:(R)-5-phosphomevalonate phosphotransferase (rxn02322_c), EC 2.7.4.2
   ATP + H+ + 5-phosphomevalonate <=> ADP + 5-diphosphomevalonate  (cytosol)
   Genes: 53444_._22_._peg_._1043

3. ATP:(R)-5-diphosphomevalonate carboxy-lyase (adding ATP; isopentenyl-diphosphate-forming) (rxn00829_c), EC 4.1.1.33
   ATP + 5-diphosphomevalonate => ADP + Phosphate + CO2 + Isopentenyldiphosphate  (cytosol)
   Genes: 53444_._22_._peg_._1042

4. trans,trans-Farnesyl-diphosphate:isopentenyl-diphosphate farnesyltranstransferase (rxn01486_c), EC 2.5.1.29
   Isopentenyldiphosphate + Farnesyldiphosphate => PPi + H+ + Geranylgeranyl diphosphate  (cytosol)
   Genes: 53444_._22_._peg_._1269

5. Isopentenyl-diphosphate delta3-delta2-isomerase (rxn00830_c), EC 5.3.3.2
   Isopentenyldiphosphate <=> DMAPP  (cytosol)
   Genes: 53444_._22_._peg_._1044

6. Dimethylallyl-diphosphate:isopentenyl-diphosphate (rxn01213_c), EC 2.5.1.1
   Isopentenyldiphosphate + DMAPP => PPi + H+ + Geranyldiphosphate  (cytosol)
   Genes: 53444_._22_._peg_._1076

7. Geranyl-diphosphate:isopentenyl-diphosphate geranyltrans-transferase (rxn01466_c), EC 2.5.1.10
   Isopentenyldiphosphate + Geranyldiphosphate => PPi + H+ + Farnesyldiphosphate  (cytosol)
   Genes: 53444_._22_._peg_._1076 or 53444_._22_._peg_._1076

8. Undecaprenyl diphosphate synthase (rxn09345_c), EC 2.5.1.31
   8 Isopentenyldiphosphate + Farnesyldiphosphate <=> 8 PPi + 8 H+ + Bactoprenyl diphosphate  (cytosol)
   Genes: 53444_._22_._peg_._937

9. (R)-Mevalonate:NAD+ oxidoreductase (CoA-acetylating) (rxn01500_c), EC 1.1.1.88
   2 NAD + CoA + Mevalonic acid <=> 2 NADH + 2 H+ + HMG-CoA  (cytosol)
   Genes: 53444_._22_._peg_._79

Genes: 53444_._22_._peg_._1269, 53444_._22_._peg_._1044, 53444_._22_._peg_._1042, 53444_._22_._peg_._1041, 53444_._22_._peg_._1271, 53444_._22_._peg_._79, 53444_._22_._peg_._1076, 53444_._22_._peg_._1043, 53444_._22_._peg_._937